# Nucleotide excision repair - Tolypothrix sp. PCC 7601
KEGG pathway toi03420
Organism: Tolypothrix sp. PCC 7601 (Prokaryotes > Bacteria > Cyanobacteriota > Tolypothrix)
Derived from the reference map by orthology, which does not show that the pathway is active here.
Only part of this genome's gene assignments is listed here.
Class: Genetic Information Processing > Replication and repair

[Genes]
- ligA (HG267_27085): (GenBank) NAD-dependent DNA ligase LigA [K01972; EC 6.5.1.2]
- polA (HG267_11435): DNA polymerase I [K02335; EC 2.7.7.7]
- pcrA (HG267_17270): (GenBank) DNA helicase PcrA [K03657; EC 5.6.2.4]
- HG267_31855: ATP-dependent helicase [K03657; EC 5.6.2.4]
- uvrB (HG267_27850): excinuclease ABC subunit B [K03702]
- mfd (HG267_22195): (GenBank) transcription-repair coupling factor [K03723; EC 5.6.2.4]
